One subsystem of iGEL601 (margu2/iGEL604-GEM), a genome-scale metabolic model of an organism or community that the file does not name: 3 reactions and 3 genes.
The model file names no subsystems; reactions are grouped by the subsystem or pathway that their identifiers have in BiGG, VMH, KEGG or MetaCyc, so a group may be only a fragment of its pathway.

- D-Fructose 6-phosphate + D-Glyceraldehyde 3-phosphate ⇌ D-Xylulose 5-phosphate + D-Erythrose 4-phosphate. D-Fructose 6-phosphate:D-glyceraldehyde-3-phosphate glycolaldehyde transferase, encoded by IB49_16905.
- Sedoheptulose 1,7-bisphosphate ⇌ Glycerone phosphate + D-Erythrose 4-phosphate. sedoheptulose 1,7-bisphosphate D-glyceraldehyde-3-phosphate-lyase, encoded by IB49_09485.
- H2O + Sedoheptulose 1,7-bisphosphate → Orthophosphate + Sedoheptulose 7-phosphate. Sedoheptulose 1,7-bisphosphate 1-phosphohydrolase, encoded by IB49_09470.

Genes: IB49_16905, IB49_09485, IB49_09470

Subsystem: Carbon fixation in photosynthetic organisms